One subsystem of Model Exported from COBRA Toolbox (emilpaulitz/PCM), a genome-scale metabolic model of an organism or community that the file does not name: 7 reactions and 9 genes.

- Adenosine 5-triphosphate + Aspartate → Adenosine 5-diphosphate + Aspartyl-4-phosphate in the chloroplast. ATP:L-aspartate 4-phosphotransferase (EC 2.7.2.4), encoded by HYC85_003048 or HYC85_003821.
- NADP+ + Orthophosphate + Aspartate 4-semialdehyde ⇌ NADPH + H+, proton + Aspartyl-4-phosphate in the chloroplast. L-Aspartate-4-semialdehyde:NADP+ oxidoreductase (phosphorylating) (EC 1.2.1.11), encoded by HYC85_023548.
- alpha-Ketoglutarate, 2-Oxoglutarate + Diaminopimelate ⇌ H2O, water + Glutamate + H+, proton + 2,3,4,5-Tetrahydrodipicolinate in the chloroplast. LL-2,6-diaminoheptanedioate:2-oxoglutarate aminotransferase (EC 2.6.1.83), encoded by HYC85_024499 or lcl_JACBKZ010000012.1_prot_KAF5936993.1_458.
- H2O, water + Glutamate + H+, proton + 2,3,4,5-Tetrahydrodipicolinate → alpha-Ketoglutarate, 2-Oxoglutarate + Diaminopimelate in the chloroplast. DAP aminotransferase (EC 2.6.1.83), encoded by HYC85_024499 or lcl_JACBKZ010000012.1_prot_KAF5936993.1_458. KEGG R07613.
- Diaminopimelate ⇌ meso-Diaminopimelate in the chloroplast. LL-2,6-Diaminoheptanedioate 2-epimerase (EC 5.1.1.7), encoded by HYC85_006652.
- H+, proton + meso-Diaminopimelate → CO2, carbon dioxide + Lysine in the chloroplast. DAP decarboxylase (EC 4.1.1.20), encoded by HYC85_013177 or lcl_JACBKZ010000003.1_prot_KAF5953624.1_339 or lcl_JACBKZ010000006.1_prot_KAF5947220.1_64. KEGG R00451.
- Pyruvate + Aspartate 4-semialdehyde → H2O, water + H+, proton + (2S,4S)-4-Hydroxy-2,3,4,5-tetrahydrodipicolinate in the chloroplast. Tetrahydrodipicolinate synthase (EC 4.3.3.7), no gene assigned. KEGG R10147.

Genes: HYC85_003048, HYC85_003821, HYC85_023548, HYC85_006652, HYC85_024499, lcl_JACBKZ010000012.1_prot_KAF5936993.1_458, HYC85_013177, lcl_JACBKZ010000003.1_prot_KAF5953624.1_339, lcl_JACBKZ010000006.1_prot_KAF5947220.1_64

Subsystem: MetaCyc:L-lysine biosynthesis VI